KBase model GCF_000993785.2: Fatty acid biosynthesis
Organism: Streptomyces xiamenensis
36 reactions and 49 genes.
The model file names no subsystems; reactions are grouped by the subsystem or pathway that their identifiers have in BiGG, VMH, KEGG or MetaCyc, so a group may be only a fragment of its pathway.

reaction | equation | compartment | EC | gene rule | PMID
Butyryl-[acyl-carrier protein]:malonyl-CoA C-acyltransferase(decarboxylating, oxoacyl- and enoyl-reducing and thioester-hydrolysing) | NADPH + 2 H+ + But-2-enoyl-[acyl-carrier protein] → NADP + Butyryl-ACP | cytosol | 1.3.1.10 | SXIM_RS08110 | -
butyryl-[acyl-carrier protein]:malonyl-[acyl-carrier-protein] C-acyltransferase (decarboxylating) | Butyryl-ACP + Malonyl-acyl-carrierprotein- → CO2 + 3-Oxohexanoyl-[acp] + ACP | cytosol | 2.3.1.179, 2.3.1.180, 2.3.1.41 | SXIM_RS08045 and SXIM_RS08065 and rplO and SXIM_RS06365 and aceE and lysS and SXIM_RS13780 and ccrA | -
(3R)-3-Hydroxyhexanoyl-[acyl-carrier-protein]:NADP+ oxidoreductase | NADP + D-3-Hydroxyhexanoyl-[acp] ⇌ NADPH + 3-Oxohexanoyl-[acp] | cytosol | 1.1.1.100, 2.3.1.85, 2.3.1.86 | SXIM_RS15105 and SXIM_RS26115 and SXIM_RS08010 and SXIM_RS05425 and SXIM_RS12840 and SXIM_RS06420 and SXIM_RS01135 and SXIM_RS02850 and SXIM_RS25845 and SXIM_RS11510 and SXIM_RS06050 and paaN and SXIM_RS14875 and SXIM_RS19570 and SXIM_RS25735 and SXIM_RS25825 and SXIM_RS05750 and SXIM_RS03900 and SXIM_RS25300 and SXIM_RS12935 and SXIM_RS00970 | -
[Acyl-carrier-protein] acetyltransferase | CoA + H+ + hexadecanoyl-acp ⇌ Palmitoyl-CoA + ACP | cytosol | - | SXIM_RS12045 and SXIM_RS25380 and SXIM_RS23255 and deoC and SXIM_RS06350 and SXIM_RS00930 and SXIM_RS00935 and SXIM_RS11725 | -
Malonyl-CoA:[acyl-carrier-protein] S-malonyltransferase | H+ + Malonyl-CoA + ACP ⇌ CoA + Malonyl-acyl-carrierprotein- | cytosol | 2.3.1.39, 2.3.1.85, 2.3.1.86 | SXIM_RS12045 and SXIM_RS25380 and SXIM_RS23255 and deoC and SXIM_RS06350 and SXIM_RS00930 and SXIM_RS00935 and SXIM_RS11725 | -
hexanoyl-[acyl-carrier protein]:malonyl-[acyl-carrier-protein] C-acyltransferase (decarboxylating) | H+ + Hexanoyl-ACP + Malonyl-acyl-carrierprotein- → CO2 + 3-oxooctanoyl-acp + ACP | cytosol | 2.3.1.179, 2.3.1.180, 2.3.1.41 | SXIM_RS08045 and SXIM_RS08065 and rplO and SXIM_RS06365 and aceE and lysS and SXIM_RS13780 and ccrA | -
(3R)-3-Hydroxyoctanoyl-[acyl-carrier-protein]:NADP+ oxidoreductase | NADP + (R)-3-Hydroxyoctanoyl-[acyl-carrier protein] ⇌ NADPH + H+ + 3-oxooctanoyl-acp | cytosol | 1.1.1.100, 2.3.1.85, 2.3.1.86 | SXIM_RS15105 and SXIM_RS26115 and SXIM_RS08010 and SXIM_RS05425 and SXIM_RS01135 and SXIM_RS06420 and SXIM_RS12840 and SXIM_RS02850 and SXIM_RS25845 and SXIM_RS11510 and SXIM_RS06050 and paaN and SXIM_RS14875 and SXIM_RS19570 and SXIM_RS25735 and SXIM_RS25825 and SXIM_RS05750 and SXIM_RS03900 and SXIM_RS25300 and SXIM_RS12935 and SXIM_RS00970 | -
acetyl-CoA:[acyl-carrier-protein] S-acetyltransferase | Acetyl-CoA + ACP ⇌ CoA + Acetyl-ACP | cytosol | 2.3.1.179, 2.3.1.180, 2.3.1.38 | SXIM_RS08045 and SXIM_RS08065 and rplO and SXIM_RS06365 and aceE and lysS and SXIM_RS13780 and ccrA | -
Acyl-[acyl-carrier-protein]:malonyl-[acyl-carrier-protein] C-acyltransferase (decarboxylating) | Malonyl-acyl-carrierprotein- + Acetyl-ACP → CO2 + Acetoacetyl-ACP + ACP | cytosol | 2.3.1.179, 2.3.1.180, 2.3.1.41 | SXIM_RS08045 and SXIM_RS08065 and rplO and SXIM_RS06365 and lysS and aceE and SXIM_RS13780 and ccrA | -
(3R)-3-Hydroxybutanoyl-[acyl-carrier protein]:NADP+ oxidoreductase | NADP + (R)-3-Hydroxybutanoyl-[acyl-carrier protein] ⇌ NADPH + Acetoacetyl-ACP | cytosol | 1.1.1.100, 2.3.1.85, 2.3.1.86 | SXIM_RS15105 and SXIM_RS26115 and SXIM_RS08010 and SXIM_RS05425 and SXIM_RS01135 and SXIM_RS06420 and SXIM_RS12840 and SXIM_RS02850 and SXIM_RS25845 and SXIM_RS11510 and SXIM_RS06050 and paaN and SXIM_RS14875 and SXIM_RS19570 and SXIM_RS25735 and SXIM_RS25825 and SXIM_RS05750 and SXIM_RS03900 and SXIM_RS25300 and SXIM_RS12935 and SXIM_RS00970 | -
fatty-acyl-ACP synthase (n-C14:0ACP), mitochondrial | H2O + 2 NADP + CO2 + Myristoyl-ACP + ACP → 2 NADPH + 2 H+ + Dodecanoyl-ACP + Malonyl-acyl-carrierprotein- | cytosol | - | - | -
dodecanoyl-[acyl-carrier-protein]:malonyl-[acyl-carrier-protein] C-acyltransferase (decarboxylating) | Dodecanoyl-ACP + Malonyl-acyl-carrierprotein- → CO2 + 3-oxotetradecanoyl-acp + ACP | cytosol | 2.3.1.179, 2.3.1.180, 2.3.1.41 | SXIM_RS08045 and SXIM_RS08065 and rplO and SXIM_RS06365 and aceE and lysS and SXIM_RS13780 and ccrA | -
(3R)-3-Hydroxytetradecanoyl-[acyl-carrier-protein]:NADP+ oxidoreductase | NADP + HMA ⇌ NADPH + 3-oxotetradecanoyl-acp | cytosol | 1.1.1.100, 2.3.1.85, 2.3.1.86 | SXIM_RS15105 and SXIM_RS26115 and SXIM_RS08010 and SXIM_RS05425 and SXIM_RS12840 and SXIM_RS06420 and SXIM_RS01135 and SXIM_RS02850 and SXIM_RS25845 and SXIM_RS11510 and SXIM_RS06050 and paaN and SXIM_RS14875 and SXIM_RS19570 and SXIM_RS25735 and SXIM_RS25825 and SXIM_RS05750 and SXIM_RS03900 and SXIM_RS25300 and SXIM_RS12935 and SXIM_RS00970 | -
Decanoyl-[acyl-carrier protein]:malonyl-[acyl-carrier-protein] C-acyltransferase (decarboxylating) | Decanoyl-ACP + Malonyl-acyl-carrierprotein- → CO2 + 3-oxododecanoyl-acp + ACP | cytosol | 2.3.1.179, 2.3.1.180, 2.3.1.41 | SXIM_RS08045 and SXIM_RS08065 and rplO and SXIM_RS06365 and aceE and lysS and SXIM_RS13780 and ccrA | -
(3R)-3-Hydroxydodecanoyl-[acyl-carrier-protein]:NADP+ oxidoreductase | NADP + D-3-Hydroxydodecanoyl-[acp] ⇌ NADPH + 3-oxododecanoyl-acp | cytosol | 1.1.1.100, 2.3.1.85, 2.3.1.86 | SXIM_RS15105 and SXIM_RS26115 and SXIM_RS08010 and SXIM_RS05425 and SXIM_RS12840 and SXIM_RS06420 and SXIM_RS01135 and SXIM_RS02850 and SXIM_RS25845 and SXIM_RS11510 and SXIM_RS06050 and paaN and SXIM_RS14875 and SXIM_RS19570 and SXIM_RS25735 and SXIM_RS25825 and SXIM_RS05750 and SXIM_RS03900 and SXIM_RS25300 and SXIM_RS12935 and SXIM_RS00970 | -
Tetradecanoyl-[acyl-carrier protein]:malonyl-[acyl-carrier-protein] C-acyltransferase (decarboxylating) | Myristoyl-ACP + Malonyl-acyl-carrierprotein- → CO2 + 3-oxohexadecanoyl-acp + ACP | cytosol | 2.3.1.179, 2.3.1.180, 2.3.1.41 | SXIM_RS08045 and SXIM_RS08065 and rplO and SXIM_RS06365 and aceE and lysS and SXIM_RS13780 and ccrA | -
(3R)-3-Hydroxypalmitoyl-[acyl-carrier-protein]:NADP+ oxidoreductase | NADP + R-3-hydroxypalmitoyl-acyl-carrierprotein- ⇌ NADPH + 3-oxohexadecanoyl-acp | cytosol | 1.1.1.100, 2.3.1.85, 2.3.1.86 | SXIM_RS15105 and SXIM_RS26115 and SXIM_RS08010 and SXIM_RS05425 and SXIM_RS12840 and SXIM_RS06420 and SXIM_RS01135 and SXIM_RS02850 and SXIM_RS25845 and SXIM_RS11510 and SXIM_RS06050 and paaN and SXIM_RS14875 and SXIM_RS19570 and SXIM_RS25735 and SXIM_RS25825 and SXIM_RS05750 and SXIM_RS03900 and SXIM_RS25300 and SXIM_RS12935 and SXIM_RS00970 | -
Octanoyl-[acyl-carrier protein]:malonyl-[acyl-carrier-protein] C-acyltransferase (decarboxylating) | Octanoyl-ACP + Malonyl-acyl-carrierprotein- → CO2 + 3-oxodecanoyl-acp + ACP | cytosol | 2.3.1.179, 2.3.1.180, 2.3.1.41 | SXIM_RS08045 and SXIM_RS08065 and rplO and SXIM_RS06365 and aceE and lysS and SXIM_RS13780 and ccrA | -
(3R)-3-Hydroxydecanoyl-[acyl-carrier-protein]:NADP+ oxidoreductase | NADP + (R)-3-Hydroxydecanoyl-[acyl-carrier protein] ⇌ NADPH + H+ + 3-oxodecanoyl-acp | cytosol | 1.1.1.100, 2.3.1.85, 2.3.1.86 | SXIM_RS15105 and SXIM_RS26115 and SXIM_RS08010 and SXIM_RS05425 and SXIM_RS12840 and SXIM_RS06420 and SXIM_RS01135 and SXIM_RS02850 and SXIM_RS25845 and SXIM_RS11510 and SXIM_RS06050 and paaN and SXIM_RS14875 and SXIM_RS19570 and SXIM_RS25735 and SXIM_RS25825 and SXIM_RS05750 and SXIM_RS03900 and SXIM_RS25300 and SXIM_RS12935 and SXIM_RS00970 | -
biotin-carboxyl-carrier-protein:carbon-dioxide ligase (ADP-forming) | ATP + H2CO3 + Holo-[carboxylase] ⇌ ADP + Phosphate + H+ + Carboxybiotin-carboxyl-carrier protein | cytosol | 6.3.4.14 | SXIM_RS17195 | -
Dodecanoyl-[acyl-carrier protein]:malonyl-CoA C-acyltransferase(decarboxylating, oxoacyl- and enoyl-reducing) | NADH + 2 H+ + (2E)-Dodecenoyl-[acp] → NAD + Dodecanoyl-ACP | cytosol | 1.3.1.9, 2.3.1.86 | SXIM_RS03895 and hemB | -
Tetradecanoyl-[acyl-carrier protein]:malonyl-CoA C-acyltransferase(decarboxylating, oxoacyl- and enoyl-reducing and thioester-hydrolysing) | NADPH + 2 H+ + (2E)-Tetradecenoyl-[acp] → NADP + Myristoyl-ACP | cytosol | 1.3.1.10, 2.3.1.85 | SXIM_RS08110 | -
Decanoyl-[acyl-carrier protein]:malonyl-CoA C-acyltransferase(decarboxylating, oxoacyl- and enoyl-reducing) | NADH + 2 H+ + (2E)-Decenoyl-[acp] → NAD + Decanoyl-ACP | cytosol | 1.3.1.9, 2.3.1.86 | SXIM_RS03895 and hemB | -
Decanoyl-[acyl-carrier protein]:malonyl-CoA C-acyltransferase(decarboxylating, oxoacyl- and enoyl-reducing and thioester-hydrolysing) | NADPH + 2 H+ + (2E)-Decenoyl-[acp] → NADP + Decanoyl-ACP | cytosol | 1.3.1.10, 2.3.1.85 | SXIM_RS08110 | -
Butyryl-[acyl-carrier protein]:malonyl-CoA C-acyltransferase(decarboxylating, oxoacyl- and enoyl-reducing) | NADH + 2 H+ + But-2-enoyl-[acyl-carrier protein] → NAD + Butyryl-ACP | cytosol | 1.3.1.9, 2.3.1.86 | SXIM_RS03895 and hemB | -
rxn07579 | NADH + H+ + (2E)-Octadecenoyl-[acp] ⇌ NAD + Stearoyl-[acyl-carrier protein] | cytosol | 1.3.1.-, 1.3.1.9 | SXIM_RS03895 and hemB | -
fatty-acid--CoA ligase (hexadecenoate), peroxisomal | ATP + CoA + hexadecenoate → PPi + AMP + Hexadecenoyl-CoA | cytosol | - | SXIM_RS10785 and SXIM_RS25675 and SXIM_RS25670 and SXIM_RS25640 and SXIM_RS23735 and SXIM_RS06665 and SXIM_RS07295 and SXIM_RS14315 | -
Hexanoyl-[acyl-carrier protein]:oxoacyl- and enoyl-reducing and thioester-hydrolysing) | NADPH + H+ + (2E)-Hexenoyl-[acp] → NADP + Hexanoyl-ACP | cytosol | 1.3.1.10, 1.3.1.39, 2.3.1.85 | SXIM_RS08110 | -
Octanoyl-[acyl-carrier protein]:malonyl-CoA C-acyltransferase(decarboxylating, oxoacyl- and enoyl-reducing) | NADH + H+ + (2E)-Octenoyl-[acp] → NAD + Octanoyl-ACP | cytosol | 1.3.1.9, 2.3.1.86 | SXIM_RS03895 and hemB | -
Palmitate:CoA ligase (AMP-forming) | ATP + CoA + Palmitate → PPi + AMP + H+ + Palmitoyl-CoA | cytosol | 6.2.1.3 | SXIM_RS10785 and SXIM_RS25675 and SXIM_RS25670 and SXIM_RS25640 and SXIM_RS23735 and SXIM_RS06665 and SXIM_RS07295 and SXIM_RS14315 | -
Hexadecanoyl-[acyl-carrier protein:malonyl-CoA C-acyltransferase(decarboxylating, oxoacyl- and enoyl-reducing and thioester-hydrolysing) | NADPH + H+ + (2E)-Hexadecenoyl-[acp] → NADP + hexadecanoyl-acp | cytosol | 1.3.1.10, 2.3.1.85 | SXIM_RS08110 | -
Dodecanoyl-[acyl-carrier protein]: malonyl-CoA C-acyltransferase(decarboxylating, oxoacyl- and enoyl-reducing and thioester-hydrolysing) | NADPH + 2 H+ + (2E)-Dodecenoyl-[acp] → NADP + Dodecanoyl-ACP | cytosol | 1.3.1.10, 1.3.1.39, 2.3.1.85 | SXIM_RS08110 | -
Hexadecanoyl-[acyl-carrier protein]:malonyl-CoA C-acyltransferase(decarboxylating, oxoacyl- and enoyl-reducing) | NADH + H+ + (2E)-Hexadecenoyl-[acp] → NAD + hexadecanoyl-acp | cytosol | 1.3.1.9, 2.3.1.86 | SXIM_RS03895 and hemB | -
Tetradecanoyl-[acyl-carrier protein]:malonyl-CoA C-acyltransferase(decarboxylating, oxoacyl- and enoyl-reducing) | NADH + 2 H+ + (2E)-Tetradecenoyl-[acp] → NAD + Myristoyl-ACP | cytosol | 1.3.1.9, 2.3.1.86 | SXIM_RS03895 and hemB | -
Octanoyl-[acyl-carrier protein]:malonyl-CoA C-acyltransferase(decarboxylating, oxoacyl- and enoyl-reducing and thioester-hydrolysing) | NADPH + H+ + (2E)-Octenoyl-[acp] → NADP + Octanoyl-ACP | cytosol | 1.3.1.10, 1.3.1.39, 2.3.1.85 | SXIM_RS08110 | -
Hexanoyl-[acyl-carrier protein]:malonyl-CoA C-acyltransferase(decarboxylating, oxoacyl- and enoyl-reducing) | NADH + H+ + (2E)-Hexenoyl-[acp] → NAD + Hexanoyl-ACP | cytosol | 1.3.1.9, 2.3.1.86 | SXIM_RS03895 and hemB | -

Genes: SXIM_RS08110, SXIM_RS08045, SXIM_RS08065, rplO, SXIM_RS06365, aceE, lysS, SXIM_RS13780, ccrA, SXIM_RS17195, SXIM_RS03895, hemB, SXIM_RS12045, SXIM_RS25380, SXIM_RS23255, deoC, SXIM_RS06350, SXIM_RS00930, SXIM_RS00935, SXIM_RS11725, SXIM_RS15105, SXIM_RS26115, SXIM_RS08010, SXIM_RS05425, SXIM_RS12840, SXIM_RS06420, SXIM_RS01135, SXIM_RS02850, SXIM_RS25845, SXIM_RS11510, SXIM_RS06050, paaN, SXIM_RS14875, SXIM_RS19570, SXIM_RS25735, SXIM_RS25825, SXIM_RS05750, SXIM_RS03900, SXIM_RS25300, SXIM_RS12935, SXIM_RS00970, SXIM_RS10785, SXIM_RS25675, SXIM_RS25670, SXIM_RS25640, SXIM_RS23735, SXIM_RS06665, SXIM_RS07295, SXIM_RS14315